Porphyrin and chlorophyll metabolism in Lactiplantibacillus plantarum
Subsystem of Lactobacillus plantarum strain RI-505 (Tjmoutinho/Lactobacillus), a genome-scale metabolic model of Lactiplantibacillus plantarum. It holds 17 reactions and 5 genes.
The model file names no subsystems; reactions are grouped by the subsystem or pathway that their identifiers have in BiGG, VMH, KEGG or MetaCyc, so a group may be only a fragment of its pathway.

1. L-Glutamate:tRNA(Glu) ligase (AMP-forming), EC 6.1.1.17, 6.1.1.24
   ATP + L-Glutamate + tRNA-Glu => PPi + AMP + H+ + L-Glutamyl-tRNA-Glu  (cytosol)
   Genes: 1590_._381_._peg_._2644

2. precorrin-8X methylmutase, EC 5.4.1.2, 5.4.99.60
   2 H+ + Cobalt-precorrin 8 <=> Cobyrinate  (cytosol)
   Genes: 1590_._381_._peg_._1584 or 1590_._381_._peg_._2488

3. Precorrin 8X 11,12-methylmutase, EC 5.4.1.2, 5.4.99.61
   3 H+ + Precorrin 8 <=> Hydrogenobyrinate  (cytosol)
   Genes: 1590_._381_._peg_._1584 or 1590_._381_._peg_._2488

4. protoheme ferro-lyase (protoporphyrin-forming), EC 4.99.1.1
   Protoporphyrin + Fe2+ <=> Heme + 2 H+  (cytosol)
   Genes: 1590_._381_._peg_._2373

5. ATP:cobinamide Cobeta-adenosyltransferase, EC 2.5.1.17
   ATP + H+ + Cobinamide => Triphosphate + Adenosyl cobinamide  (cytosol)

6. Adenosyl cobinamide kinase, EC 2.7.1.156
   ATP + Adenosyl cobinamide <=> ADP + H+ + Adenosyl cobinamide phosphate  (cytosol)
   Genes: 1590_._381_._peg_._2724

7. rxn04413, EC 2.7.1.156
   GTP + Adenosyl cobinamide <=> GDP + H+ + Adenosyl cobinamide phosphate  (cytosol)
   Genes: 1590_._381_._peg_._2724

8. Adenosyl cobinamide phosphate guanyltransferase, EC 2.7.7.62
   GTP + Adenosyl cobinamide phosphate => PPi + H+ + Adenosylcobinamide-GDP  (cytosol)

9. Adenosylcobalamin 5'-phosphate synthase, EC 2.7.8.26
   alpha-Ribazole + Adenosylcobinamide-GDP => H+ + GMP + Calomide  (cytosol)

10. Nicotinate-nucleotide:dimethylbenzimidazole phospho-D-ribosyltransferase, EC 2.4.2.21
   Nicotinate ribonucleotide + Dimethylbenzimidazole => H+ + Niacin + alpha-Ribazole 5'-phosphate  (cytosol)

11. alpha-ribazole 5-phosphate phosphatase, EC 3.1.3.73
   H2O + alpha-Ribazole 5'-phosphate => Phosphate + alpha-Ribazole  (cytosol)

12. Protoporphyrinogen-IX:oxygen oxidoreductase, EC 1.3.3.4
   6 H2O + 2 Protoporphyrin => 3 O2 + 2 ProtoporphyrinogenIX  (cytosol)

13. Coproporphyrinogen:oxygen oxidoreductase(decarboxylating), EC 1.3.3.3
   2 H2O + 2 CO2 + ProtoporphyrinogenIX => O2 + 2 H+ + CoproporphyrinogenIII  (cytosol)

14. Uroporphyrinogen-III carboxy-lyase, EC 4.1.1.37
   4 CO2 + CoproporphyrinogenIII => 4 H+ + UroporphyrinogenIII  (cytosol)

15. S-Adenosyl-L-methionine:uroporphyrin-III C-methyltransferase, EC 2.1.1.107
   2 S-Adenosyl-L-methionine + UroporphyrinogenIII => 2 S-Adenosyl-homocysteine + H+ + Precorrin 2  (cytosol)

16. S-Adenosyl-L-methionine:uroporphyrin-III C-methyltransferase, EC 1.3.1.76
   NAD + Precorrin 2 => NADH + 2 H+ + Sirohydrochlorin  (cytosol)

17. S-Adenosyl-L-methionine:uroporphyrin-III C-methyltransferase, EC 4.99.1.4
   Sirohydrochlorin + Fe2+ => 2 H+ + Siroheme  (cytosol)

Genes: 1590_._381_._peg_._2644, 1590_._381_._peg_._2724, 1590_._381_._peg_._1584, 1590_._381_._peg_._2488, 1590_._381_._peg_._2373